# Biosynthesis of secondary metabolites - Pseudoalteromonas sp. CF6-2 (part 2 of 2)
KEGG pathway pscf01110
Organism: Pseudoalteromonas sp. CF6-2 (Prokaryotes > Bacteria > other Gammaproteobacteria > Pseudoalteromonas)
Genes are placed on KEGG's reference pathway by orthology. The organism may not use every step.
Only part of this genome's gene assignments is listed here.

[Further reactions]
3-Methyl-2-oxobutanoic acid <=> 2-Dehydropantoate. 5,10-Methylenetetrahydrofolate + 3-Methyl-2-oxobutanoic acid + H2O <=> Tetrahydrofolate + 2-Dehydropantoate (R01226, EC 2.1.2.11). Catalysed by 3-methyl-2-oxobutanoate hydroxymethyltransferase: panB (L3Q70_12940).
L-Aspartate <=> beta-Alanine. L-Aspartate <=> beta-Alanine + CO2 (R00489, EC 4.1.1.11). Catalysed by aspartate 1-decarboxylase: panP (L3Q70_13400).
(R)-Pantoate + beta-Alanine <=> Pantothenate. ATP + (R)-Pantoate + beta-Alanine <=> AMP + Diphosphate + Pantothenate (R02473, EC 6.3.2.1). Catalysed by pantoate--beta-alanine ligase: panC (L3Q70_12945).
dTDP-glucose <=> dTDP-4-oxo-6-deoxy-D-glucose. dTDP-glucose <=> dTDP-4-oxo-6-deoxy-D-glucose + H2O (R06513, EC 4.2.1.46). Catalysed by dTDP-glucose 4,6-dehydratase: rfbB (L3Q70_01615).
Chorismate <=> Prephenate (R01715, EC 5.4.99.5). Catalysed by chorismate mutase / prephenate dehydrogenase: tyrA (L3Q70_05645).
Phenylpyruvate <=> L-Phenylalanine. L-Phenylalanine + 2-Oxoglutarate <=> Phenylpyruvate + L-Glutamate (R00694, EC 2.6.1.9). Catalysed by histidinol-phosphate aminotransferase: hisC.
L-Glutamate + L-Cysteine => gamma-L-Glutamyl-L-cysteine. ATP + L-Glutamate + L-Cysteine <=> ADP + Orthophosphate + gamma-L-Glutamyl-L-cysteine (R00894, EC 6.3.2.2). Catalysed by glutamate---cysteine ligase: gshA (L3Q70_05595).
trans,trans-Farnesyl diphosphate <=> di-trans,poly-cis-Undecaprenyl diphosphate. trans,trans-Farnesyl diphosphate + 8 Isopentenyl diphosphate <=> di-trans,poly-cis-Undecaprenyl diphosphate + 8 Diphosphate (R06447, EC 2.5.1.31). Catalysed by undecaprenyl diphosphate synthase: L3Q70_10920.
trans,trans-Farnesyl diphosphate <=> all-trans-Octaprenyl diphosphate. trans,trans-Farnesyl diphosphate + 5 Isopentenyl diphosphate <=> all-trans-Octaprenyl diphosphate + 5 Diphosphate (R09248, EC 2.5.1.90). Catalysed by octaprenyl-diphosphate synthase: ispB (L3Q70_02720).
Acetyl-CoA <=> Malonyl-CoA. ATP + Acetyl-CoA + HCO3- <=> ADP + Orthophosphate + Malonyl-CoA (R00742, EC 6.4.1.2). Catalysed by acetyl-CoA carboxylase, biotin carboxylase subunit: accC (L3Q70_01205); acetyl-CoA carboxylase carboxyl transferase subunit beta: accD (L3Q70_11175); acetyl-CoA carboxylase biotin carboxyl carrier protein: accB (L3Q70_01200).
Acetate <=> Acetyl-CoA. ATP + Acetate + CoA <=> AMP + Diphosphate + Acetyl-CoA (R00235, EC 6.2.1.1). Catalysed by acetyl-CoA synthetase: acs (L3Q70_13050).
Propanoyl-CoA + Acetyl-CoA <=> 2-Methylacetoacetyl-CoA. Propanoyl-CoA + Acetyl-CoA <=> CoA + 2-Methylacetoacetyl-CoA (R00927, EC 2.3.1.16). Catalysed by acetyl-CoA acyltransferase: fadA, fadI.
cis-beta-D-Glucosyl-2-hydroxycinnamate <=> cis-2-Hydroxycinnamate. cis-beta-D-Glucosyl-2-hydroxycinnamate + H2O <=> cis-2-Hydroxycinnamate + D-Glucose (R04998, EC 3.2.1.21). Catalysed by beta-glucosidase: L3Q70_03470, L3Q70_04755.
Acetaldehyde <=> Acetate. Acetaldehyde + NADP+ + H2O <=> Acetate + NADPH + H+ (R00711, EC 1.2.1.-). Catalysed by aldehyde dehydrogenase: L3Q70_19480.
Malonyl-CoA <=> Dodecanoyl-[acyl-carrier protein]. Malonyl-CoA + Acetyl-CoA <=> Dodecanoyl-[acyl-carrier protein] (R11671). Catalysed by 3-oxoacyl-[acyl-carrier protein] reductase: fabG (L3Q70_09250).
Pyruvate <=> Phosphoenolpyruvate. ATP + Pyruvate <=> ADP + Phosphoenolpyruvate (R00200, EC 2.7.1.40). Catalysed by pyruvate kinase: pyk (L3Q70_08785).
Pyruvate <=> Acetyl-CoA. Pyruvate + CoA + NAD+ <=> Acetyl-CoA + CO2 + NADH + H+ (R00209, EC 1.2.1.104). Catalysed by pyruvate dehydrogenase E1 component: aceE (L3Q70_02670); dihydrolipoyl dehydrogenase: lpdA; pyruvate dehydrogenase E2 component (dihydrolipoyllysine-residue acetyltransferase): aceF (L3Q70_02675).
Sinapyl alcohol <=> Syringyl lignin (R03919, EC 1.11.1.21). Catalysed by catalase-peroxidase: katG (L3Q70_02220), katG (L3Q70_13545), katG (L3Q70_16860).
L-Tyrosine <=> 3-(4-Hydroxyphenyl)pyruvate. L-Tyrosine + 2-Oxoglutarate <=> 3-(4-Hydroxyphenyl)pyruvate + L-Glutamate (R00734, EC 2.6.1.9). Catalysed by histidinol-phosphate aminotransferase: hisC.
Coniferyl alcohol <=> Guaiacyl lignin (R02596, EC 1.11.1.21). Catalysed by catalase-peroxidase: katG.
4-Coumaryl alcohol <=> p-Hydroxyphenyl lignin (R04007, EC 1.11.1.21). Catalysed by catalase-peroxidase: katG.
Dimethylallyl diphosphate <=> tRNA containing 6-isopentenyladenosine. Dimethylallyl diphosphate + tRNA adenine <=> Diphosphate + tRNA containing 6-isopentenyladenosine (R01122, EC 2.5.1.75). Catalysed by tRNA dimethylallyltransferase: miaA (L3Q70_01225).
Menaquinone <=> Menaquinol. Menaquinone + H+ + NADH <=> Menaquinol + NAD+ (R02964, EC 1.6.5.2). Catalysed by NAD(P)H dehydrogenase (quinone): wrbA (L3Q70_10680).
Phylloquinol <=> Phylloquinone. Phylloquinone + NADH + H+ <=> Phylloquinol + NAD+ (R03816, EC 1.6.5.2). Catalysed by NAD(P)H dehydrogenase (quinone): wrbA.
L-Valine <=> 3-Methyl-2-oxobutanoic acid. L-Valine + H2O + NAD+ <=> 3-Methyl-2-oxobutanoic acid + Ammonia + NADH + H+ (R01434, EC 1.4.1.9). Catalysed by leucine dehydrogenase: L3Q70_06470.
L-Isoleucine <=> (S)-3-Methyl-2-oxopentanoic acid. L-Isoleucine + NAD+ + H2O <=> (S)-3-Methyl-2-oxopentanoic acid + Ammonia + NADH + H+ (R02196, EC 1.4.1.9). Catalysed by leucine dehydrogenase: L3Q70_06470.
2-Oxoglutarate <=> Succinyl-CoA. 2-Oxoglutarate + CoA + NAD+ <=> Succinyl-CoA + CO2 + NADH + H+ (R08549, EC 1.2.1.105). Catalysed by dihydrolipoyl dehydrogenase: lpdA; 2-oxoglutarate dehydrogenase E2 component (dihydrolipoamide succinyltransferase): odhB (L3Q70_07940).
L-Glutamate <=> 2-Oxoglutarate. 2 L-Glutamate + NADP+ <=> L-Glutamine + 2-Oxoglutarate + NADPH + H+ (R00114, EC 1.4.1.13). Catalysed by glutamate synthase (NADPH) large chain: gltB (L3Q70_06710).
L-Glutamate <=> L-Glutamyl 5-phosphate. ATP + L-Glutamate <=> ADP + L-Glutamyl 5-phosphate (R00239, EC 2.7.2.11). Catalysed by glutamate 5-kinase: proB (L3Q70_01265), proB (L3Q70_12795).
L-Glutamate <=> N-Acetyl-L-glutamate. Acetyl-CoA + L-Glutamate <=> CoA + N-Acetyl-L-glutamate (R00259, EC 2.3.1.1). Catalysed by amino-acid N-acetyltransferase: argA (L3Q70_07955).
N-Acetyl-L-glutamate <=> N-Acetyl-L-glutamate 5-phosphate. ATP + N-Acetyl-L-glutamate <=> ADP + N-Acetyl-L-glutamate 5-phosphate (R02649, EC 2.7.2.8). Catalysed by acetylglutamate kinase: argB (L3Q70_13385).
Uroporphyrinogen I <=> Coproporphyrinogen I. Uroporphyrinogen I <=> Coproporphyrinogen I + 4 CO2 (R04972, EC 4.1.1.37). Catalysed by uroporphyrinogen decarboxylase: hemE.
Heme <=> Heme O. Heme + H2O + trans,trans-Farnesyl diphosphate <=> Heme O + Diphosphate (R07411, EC 2.5.1.141). Catalysed by heme o synthase: cyoE (L3Q70_04000), cyoE (L3Q70_15645).
3-Phospho-D-glycerate <=> 3-Phosphonooxypyruvate. 3-Phospho-D-glycerate + NAD+ <=> 3-Phosphonooxypyruvate + NADH + H+ (R01513, EC 1.1.1.95). Catalysed by D-3-phosphoglycerate dehydrogenase / 2-oxoglutarate reductase: serA (L3Q70_03800).
L-Serine <=> Pyruvate. L-Serine <=> Pyruvate + Ammonia (R00220, EC 4.3.1.19). Catalysed by threonine dehydratase: ilvA (L3Q70_14785).
L-Serine <=> O-Phospho-L-serine. O-Phospho-L-serine + H2O <=> L-Serine + Orthophosphate (R00582, EC 3.1.3.3). Catalysed by phosphoserine phosphatase: serB (L3Q70_12660).
O-Phospho-L-serine <=> 3-Phosphonooxypyruvate. O-Phospho-L-serine + 2-Oxoglutarate <=> 3-Phosphonooxypyruvate + L-Glutamate (R04173, EC 2.6.1.52). Catalysed by phosphoserine aminotransferase: serC (L3Q70_08010).
L-Homocysteine <=> L-Methionine. 5-Methyltetrahydrofolate + L-Homocysteine <=> Tetrahydrofolate + L-Methionine (R00946, EC 2.1.1.13). Catalysed by 5-methyltetrahydrofolate--homocysteine methyltransferase: metH (L3Q70_04035).
2-(2'-Methylthio)ethylmalic acid <=> 3-(2'-Methylthio)ethylmalic acid (R08620, EC 4.2.1.170). Catalysed by 3-isopropylmalate/(R)-2-methylmalate dehydratase large subunit: leuC.
2-Phospho-D-glycerate <=> Phosphoenolpyruvate. 2-Phospho-D-glycerate <=> Phosphoenolpyruvate + H2O (R00658, EC 4.2.1.11). Catalysed by enolase 1/2/3: eno (L3Q70_12090).
2-Phospho-D-glycerate <=> 3-Phospho-D-glycerate (R01518, EC 5.4.2.12). Catalysed by 2,3-bisphosphoglycerate-independent phosphoglycerate mutase: gpmM (L3Q70_02560).
Ammonia <=> L-Glutamine. L-Glutamine + H2O <=> L-Glutamate + Ammonia (R00256, EC 3.5.1.2, 6.3.5.5). Catalysed by glutaminase: glsB (L3Q70_13615); carbamoyl-phosphate synthase large subunit: carB; carbamoyl-phosphate synthase small subunit: carA.
L-Proline <=> (S)-1-Pyrroline-5-carboxylate. L-Proline + NAD+ <=> (S)-1-Pyrroline-5-carboxylate + NADH + H+ (R01248, EC 1.5.1.2). Catalysed by pyrroline-5-carboxylate reductase: proC (L3Q70_03185).
L-Proline <=> (S)-1-Pyrroline-5-carboxylate. L-Proline + NADP+ <=> (S)-1-Pyrroline-5-carboxylate + NADPH + H+ (R01251, EC 1.5.1.2). Catalysed by pyrroline-5-carboxylate reductase: proC.
L-Proline <=> (S)-1-Pyrroline-5-carboxylate. L-Proline + Quinone <=> (S)-1-Pyrroline-5-carboxylate + Hydroquinone (R01253, EC 1.5.5.2). Catalysed by RHH-type transcriptional regulator, proline utilization regulon repressor / proline dehydrogenase / delta 1-pyrroline-5-carboxylate dehydrogenase: putA (L3Q70_13220).
CDP-diacylglycerol <=> Phosphatidylserine. CDP-diacylglycerol + L-Serine <=> CMP + Phosphatidylserine (R01800, EC 2.7.8.8). Catalysed by CDP-diacylglycerol---serine O-phosphatidyltransferase: pssA (L3Q70_08950).
Phosphatidylserine <=> Phosphatidylethanolamine. Phosphatidylserine <=> Phosphatidylethanolamine + CO2 (R02055, EC 4.1.1.65). Catalysed by phosphatidylserine decarboxylase: asd (L3Q70_14535).
ADP <=> ATP. ATP + NDP <=> ADP + Nucleoside triphosphate (R00331, EC 2.7.4.6). Catalysed by nucleoside-diphosphate kinase: ndk (L3Q70_19995).
N-Acetyl-L-glutamate 5-semialdehyde <=> N-Acetyl-L-glutamate 5-phosphate. N-Acetyl-L-glutamate 5-semialdehyde + Orthophosphate + NADP+ <=> N-Acetyl-L-glutamate 5-phosphate + NADPH + H+ (R03443, EC 1.2.1.38). Catalysed by N-acetyl-gamma-glutamyl-phosphate reductase: argC (L3Q70_13390).
sn-Glycerol 3-phosphate <=> Glycerone phosphate. sn-Glycerol 3-phosphate + NAD+ <=> Glycerone phosphate + NADH + H+ (R00842, EC 1.1.1.94). Catalysed by glycerol-3-phosphate dehydrogenase (NAD(P)+): gpsA (L3Q70_02580).
sn-Glycerol 3-phosphate <=> Glycerone phosphate. sn-Glycerol 3-phosphate + NADP+ <=> Glycerone phosphate + NADPH + H+ (R00844, EC 1.1.1.94). Catalysed by glycerol-3-phosphate dehydrogenase (NAD(P)+): gpsA.
sn-Glycerol 3-phosphate <=> 1-Acyl-sn-glycerol 3-phosphate. sn-Glycerol 3-phosphate + Acyl-CoA <=> 1-Acyl-sn-glycerol 3-phosphate + CoA (R00851, EC 2.3.1.15). Catalysed by glycerol-3-phosphate O-acyltransferase: plsB (L3Q70_00820).
D-Ribulose 5-phosphate <=> D-Xylulose 5-phosphate (R01529, EC 5.1.3.1). Catalysed by ribulose-phosphate 3-epimerase: rpe (L3Q70_02050).
2-Polyprenyl-6-methoxyphenol <=> 2-Polyprenyl-6-methoxy-1,4-benzoquinone. 2-Polyprenyl-6-methoxyphenol + Oxygen <=> 2-Polyprenyl-6-methoxy-1,4-benzoquinone + H2O (R08773, EC 1.14.13.-). Catalysed by 2-octaprenyl-6-methoxyphenol hydroxylase: ubiH.
2-Polyprenyl-6-methoxy-1,4-benzoquinone <=> 2-Polyprenyl-3-methyl-6-methoxy-1,4-benzoquinone. 2-Polyprenyl-6-methoxy-1,4-benzoquinone + S-Adenosyl-L-methionine <=> 2-Polyprenyl-3-methyl-6-methoxy-1,4-benzoquinone + S-Adenosyl-L-homocysteine (R08774). Catalysed by demethylmenaquinone methyltransferase / 2-methoxy-6-polyprenyl-1,4-benzoquinol methylase: ubiE.
D-Fructose 1,6-bisphosphate <=> Glycerone phosphate + D-Glyceraldehyde 3-phosphate (R01068, EC 4.1.2.13). Catalysed by fructose-bisphosphate aldolase, class II: fba (L3Q70_12985).
D-Glyceraldehyde 3-phosphate <=> Glycerone phosphate (R01015, EC 5.3.1.1). Catalysed by triosephosphate isomerase (TIM): tpiA (L3Q70_05830).
D-Glyceraldehyde 3-phosphate + D-Fructose 6-phosphate <=> D-Erythrose 4-phosphate + D-Xylulose 5-phosphate. D-Fructose 6-phosphate + D-Glyceraldehyde 3-phosphate <=> D-Erythrose 4-phosphate + D-Xylulose 5-phosphate (R01067, EC 2.2.1.1). Catalysed by transketolase: tkt (L3Q70_13175), tkt (L3Q70_16410).
D-Glyceraldehyde 3-phosphate + Sedoheptulose 7-phosphate <=> D-Xylulose 5-phosphate + D-Ribose 5-phosphate. Sedoheptulose 7-phosphate + D-Glyceraldehyde 3-phosphate <=> D-Ribose 5-phosphate + D-Xylulose 5-phosphate (R01641, EC 2.2.1.1). Catalysed by transketolase: tkt.
D-Ribose 5-phosphate <=> D-Ribulose 5-phosphate (R01056, EC 5.3.1.6). Catalysed by ribose 5-phosphate isomerase A: rpiA (L3Q70_03805).
D-Glyceraldehyde 3-phosphate + Sedoheptulose 7-phosphate <=> D-Erythrose 4-phosphate + D-Fructose 6-phosphate. Sedoheptulose 7-phosphate + D-Glyceraldehyde 3-phosphate <=> D-Erythrose 4-phosphate + D-Fructose 6-phosphate (R08575, EC 2.2.1.2). Catalysed by transaldolase: tal (L3Q70_03780), tal (L3Q70_16405).
2-Oxoadipate <=> Glutaryl-CoA. 2-Oxoadipate + CoA + NAD+ <=> Glutaryl-CoA + CO2 + NADH + H+ (R01933, EC 1.2.1.-). Catalysed by dihydrolipoyl dehydrogenase: lpdA; 2-oxoglutarate dehydrogenase E2 component (dihydrolipoamide succinyltransferase): odhB.
Indole <=> L-Tryptophan. L-Serine + Indole <=> L-Tryptophan + H2O (R00674, EC 4.2.1.20). Catalysed by tryptophan synthase alpha chain: trpA; tryptophan synthase beta chain: trpB.
S-Adenosyl-L-methionine <=> S-Adenosylmethioninamine. S-Adenosyl-L-methionine + H+ <=> S-Adenosylmethioninamine + CO2 (R00178, EC 4.1.1.50). Catalysed by S-adenosylmethionine decarboxylase: speD (L3Q70_01140).
L-Arginine <=> Agmatine. L-Arginine <=> Agmatine + CO2 (R00566, EC 4.1.1.19). Catalysed by arginine decarboxylase: speA (L3Q70_06350), speA (L3Q70_15460).
Prephenate <=> 3-(4-Hydroxyphenyl)pyruvate. Prephenate + NAD+ <=> 3-(4-Hydroxyphenyl)pyruvate + CO2 + NADH + H+ (R01728, EC 1.3.1.12). Catalysed by chorismate mutase / prephenate dehydrogenase: tyrA.
D-Glucose 1-phosphate <=> alpha-D-Glucose 6-phosphate (R00959, EC 5.4.2.2). Catalysed by phosphoglucomutase: pgm (L3Q70_08700).
alpha-D-Glucose 6-phosphate <=> beta-D-Glucose 6-phosphate (R02739, EC 5.3.1.9). Catalysed by glucose-6-phosphate isomerase: pgi (L3Q70_10645).
beta-D-Glucose 6-phosphate <=> D-Glucono-1,5-lactone 6-phosphate. beta-D-Glucose 6-phosphate + NADP+ <=> D-Glucono-1,5-lactone 6-phosphate + NADPH + H+ (R02736, EC 1.1.1.363, 1.1.1.49). Catalysed by glucose-6-phosphate 1-dehydrogenase: zwf (L3Q70_10640).
D-Glucono-1,5-lactone 6-phosphate <=> 6-Phospho-D-gluconate. D-Glucono-1,5-lactone 6-phosphate + H2O <=> 6-Phospho-D-gluconate (R02035, EC 3.1.1.31). Catalysed by 6-phosphogluconolactonase: pgl (L3Q70_10635).
6-Phospho-D-gluconate <=> D-Ribulose 5-phosphate. 6-Phospho-D-gluconate + NADP+ <=> D-Ribulose 5-phosphate + CO2 + NADPH + H+ (R01528, EC 1.1.1.44). Catalysed by 6-phosphogluconate dehydrogenase: gndA (L3Q70_08780).
6-Phospho-D-gluconate <=> D-Ribulose 5-phosphate. 6-Phospho-D-gluconate + NAD+ <=> D-Ribulose 5-phosphate + CO2 + NADH + H+ (R10221, EC 1.1.1.343). Catalysed by 6-phosphogluconate dehydrogenase: gndA.
beta-D-Glucose 6-phosphate <=> D-Glucono-1,5-lactone 6-phosphate. beta-D-Glucose 6-phosphate + NAD+ <=> D-Glucono-1,5-lactone 6-phosphate + NADH + H+ (R10907, EC 1.1.1.363). Catalysed by glucose-6-phosphate 1-dehydrogenase: zwf.
alpha-D-Glucose 6-phosphate <=> beta-D-Fructose 6-phosphate (R02740, EC 5.3.1.9). Catalysed by glucose-6-phosphate isomerase: pgi.
alpha-D-Glucose 6-phosphate <=> D-Fructose 6-phosphate (R13199, EC 5.3.1.9). Catalysed by glucose-6-phosphate isomerase: pgi.
D-Glucose 1-phosphate <=> D-Glucose 6-phosphate (R08639, EC 5.4.2.2). Catalysed by phosphoglucomutase: pgm.
D-Glucose 6-phosphate <=> D-Glucose. ATP + D-Glucose <=> ADP + D-Glucose 6-phosphate (R00299, EC 2.7.1.2). Catalysed by glucokinase: glk (L3Q70_07515).
D-Glucose 6-phosphate <=> D-Fructose 6-phosphate (R00771, EC 5.3.1.9). Catalysed by glucose-6-phosphate isomerase: pgi.
1D-myo-Inositol 3-phosphate <=> myo-Inositol. 1D-myo-Inositol 3-phosphate + H2O <=> myo-Inositol + Orthophosphate (R01187, EC 3.1.3.25). Catalysed by myo-inositol-1(or 4)-monophosphatase: suhB (L3Q70_01555).
Starch <=> D-Glucose 1-phosphate. Starch + Orthophosphate <=> Amylose + D-Glucose 1-phosphate (R02111, EC 2.4.1.1). Catalysed by 4-alpha-glucanotransferase: malQ (L3Q70_18815).
L-Homoserine <=> O-Succinyl-L-homoserine. Succinyl-CoA + L-Homoserine <=> CoA + O-Succinyl-L-homoserine (R01777, EC 2.3.1.46). Catalysed by homoserine O-acetyltransferase/O-succinyltransferase: L3Q70_16105; homoserine O-succinyltransferase/O-acetyltransferase: metA (L3Q70_04025).
O-Succinyl-L-homoserine <=> Succinate + L-Cystathionine. O-Succinyl-L-homoserine + L-Cysteine <=> L-Cystathionine + Succinate (R03260, EC 2.5.1.48). Catalysed by cystathionine gamma-synthase: metB (L3Q70_01980).
Succinate <=> Succinyl-CoA. ATP + Succinate + CoA <=> ADP + Orthophosphate + Succinyl-CoA (R00405, EC 6.2.1.5). Catalysed by succinyl-CoA synthetase alpha subunit: sucD (L3Q70_07950); succinyl-CoA synthetase beta subunit: sucC (L3Q70_07945).
Succinate <=> Fumarate. Quinone + Succinate <=> Hydroquinone + Fumarate (R02164, EC 1.3.5.1). Catalysed by succinate dehydrogenase flavoprotein subunit: sdhA (L3Q70_07925); succinate dehydrogenase iron-sulfur subunit: L3Q70_07930; succinate dehydrogenase membrane anchor subunit: sdhD (L3Q70_07920).
L-Threonine <=> Glycine. L-Threonine <=> Glycine + Acetaldehyde (R00751, EC 4.1.2.48). Catalysed by threonine aldolase: ltaE (L3Q70_17970).
L-Threonine <=> 2-Oxobutanoate. L-Threonine <=> 2-Oxobutanoate + Ammonia (R00996, EC 4.3.1.19). Catalysed by threonine dehydratase: ilvA.
Fe-coproporphyrin III <=> Coproporphyrin III. Fe-coproporphyrin III + 2 H+ <=> Coproporphyrin III + Fe2+ (R11329, EC 4.99.1.9). Catalysed by protoporphyrin/coproporphyrin ferrochelatase: hemH.
Aminofructose 6-phosphate <=> Iminoerythrose 4-phosphate. Aminofructose 6-phosphate + D-Ribose 5-phosphate <=> Iminoerythrose 4-phosphate + Sedoheptulose 7-phosphate (R06590, EC 2.2.1.1). Catalysed by transketolase: tkt.
IMP <=> 1-(5'-Phosphoribosyl)-5-formamido-4-imidazolecarboxamide. IMP + H2O <=> 1-(5'-Phosphoribosyl)-5-formamido-4-imidazolecarboxamide (R01127, EC 3.5.4.10). Catalysed by phosphoribosylaminoimidazolecarboxamide formyltransferase / IMP cyclohydrolase: purH (L3Q70_13680).
Xanthosine 5'-phosphate <=> Xanthosine. Xanthosine 5'-phosphate + H2O <=> Xanthosine + Orthophosphate (R02719, EC 3.1.3.5). Catalysed by 5'/3'-nucleotidase: surE (L3Q70_13100); 5'-nucleotidase / UDP-sugar diphosphatase: ushA (L3Q70_17550).
Xanthosine <=> Xanthine. Xanthosine + Orthophosphate <=> Xanthine + alpha-D-Ribose 1-phosphate (R02297, EC 2.4.2.1). Catalysed by purine-nucleoside phosphorylase: deoD (L3Q70_16890).
L-Asparagine <=> L-Aspartate. ATP + L-Aspartate + Ammonia <=> AMP + Diphosphate + L-Asparagine (R00483, EC 6.3.1.1). Catalysed by aspartate--ammonia ligase: asnA (L3Q70_02485).
L-Asparagine <=> L-Aspartate. L-Asparagine + H2O <=> L-Aspartate + Ammonia (R00485, EC 3.5.1.1). Catalysed by L-asparaginase: ansA (L3Q70_08775).
Sulfate <=> Adenylyl sulfate. ATP + Sulfate <=> Diphosphate + Adenylyl sulfate (R00529, EC 2.7.7.4). Catalysed by sulfate adenylyltransferase subunit 1: cysN (L3Q70_15025); sulfate adenylyltransferase subunit 2: cysD (L3Q70_15020).
L-Asparagine <=> L-Aspartate. ATP + L-Aspartate + L-Glutamine + H2O <=> AMP + Diphosphate + L-Asparagine + L-Glutamate (R00578, EC 6.3.5.4). Catalysed by asparagine synthase (glutamine-hydrolysing): asnB (L3Q70_08105).
N-Acetylornithine <=> L-Ornithine. N-Acetylornithine + H2O <=> Acetate + L-Ornithine (R00669, EC 3.5.1.16). Catalysed by acetylornithine deacetylase: argE (L3Q70_13395).
Ethanol <=> Acetaldehyde. Ethanol + NAD+ <=> Acetaldehyde + NADH + H+ (R00754, EC 1.1.1.1). Catalysed by alcohol dehydrogenase, propanol-preferring: adhP (L3Q70_18345).
5-Phosphoribosylamine <=> 5-Phospho-alpha-D-ribose 1-diphosphate. 5-Phosphoribosylamine + Diphosphate + L-Glutamate <=> L-Glutamine + 5-Phospho-alpha-D-ribose 1-diphosphate + H2O (R01072, EC 2.4.2.14). Catalysed by amidophosphoribosyltransferase: purF (L3Q70_11155).
L-Leucine <=> 4-Methyl-2-oxopentanoate. L-Leucine + H2O + NAD+ <=> 4-Methyl-2-oxopentanoate + Ammonia + NADH + H+ (R01088, EC 1.4.1.9). Catalysed by leucine dehydrogenase: L3Q70_06470.
beta-D-Glucose <=> beta-D-Glucose 6-phosphate. ATP + beta-D-Glucose <=> ADP + beta-D-Glucose 6-phosphate (R01600, EC 2.7.1.2). Catalysed by glucokinase: glk.
alpha-D-Glucose <=> alpha-D-Glucose 6-phosphate. ATP + alpha-D-Glucose <=> ADP + alpha-D-Glucose 6-phosphate (R01786, EC 2.7.1.2). Catalysed by glucokinase: glk.
(S)-3-Hydroxybutanoyl-CoA <=> Acetoacetyl-CoA. (S)-3-Hydroxybutanoyl-CoA + NAD+ <=> Acetoacetyl-CoA + NADH + H+ (R01975, EC 1.1.1.35). Catalysed by 3-hydroxyacyl-CoA dehydrogenase / enoyl-CoA hydratase / 3-hydroxybutyryl-CoA epimerase: fadJ (L3Q70_11480); 3-hydroxyacyl-CoA dehydrogenase / enoyl-CoA hydratase / 3-hydroxybutyryl-CoA epimerase / enoyl-CoA isomerase: fadB (L3Q70_00050).
Prunasin <=> Mandelonitrile. Prunasin + H2O <=> Mandelonitrile + D-Glucose (R02558, EC 3.2.1.21). Catalysed by beta-glucosidase: L3Q70_03470, L3Q70_04755.
Prunasin <=> Amygdalin. Prunasin + D-Glucose <=> Amygdalin + H2O (R02985, EC 3.2.1.21). Catalysed by beta-glucosidase: L3Q70_03470, L3Q70_04755.
(S)-3-Hydroxybutanoyl-CoA <=> Crotonoyl-CoA. (S)-3-Hydroxybutanoyl-CoA <=> Crotonoyl-CoA + H2O (R03026, EC 4.2.1.17). Catalysed by 3-hydroxyacyl-CoA dehydrogenase / enoyl-CoA hydratase / 3-hydroxybutyryl-CoA epimerase: fadJ; 3-hydroxyacyl-CoA dehydrogenase / enoyl-CoA hydratase / 3-hydroxybutyryl-CoA epimerase / enoyl-CoA isomerase: fadB.
5-Phosphoribosylamine <=> 5'-Phosphoribosylglycinamide. ATP + 5-Phosphoribosylamine + Glycine <=> ADP + Orthophosphate + 5'-Phosphoribosylglycinamide (R04144, EC 6.3.4.13). Catalysed by phosphoribosylamine---glycine ligase: purD (L3Q70_13690).
5'-Phosphoribosylglycinamide <=> 5'-Phosphoribosyl-N-formylglycinamide. 10-Formyltetrahydrofolate + 5'-Phosphoribosylglycinamide <=> Tetrahydrofolate + 5'-Phosphoribosyl-N-formylglycinamide (R04325, EC 2.1.2.2). Catalysed by phosphoribosylglycinamide formyltransferase 1: purN (L3Q70_10090).
5'-Phosphoribosyl-N-formylglycinamide <=> 2-(Formamido)-N1-(5'-phosphoribosyl)acetamidine. ATP + 5'-Phosphoribosyl-N-formylglycinamide + L-Glutamine + H2O <=> ADP + Orthophosphate + 2-(Formamido)-N1-(5'-phosphoribosyl)acetamidine + L-Glutamate (R04463, EC 6.3.5.3). Catalysed by phosphoribosylformylglycinamidine synthase: purL (L3Q70_13590).
2-(Formamido)-N1-(5'-phosphoribosyl)acetamidine <=> Aminoimidazole ribotide. ATP + 2-(Formamido)-N1-(5'-phosphoribosyl)acetamidine <=> ADP + Orthophosphate + Aminoimidazole ribotide (R04208, EC 6.3.3.1). Catalysed by phosphoribosylformylglycinamidine cyclo-ligase: purM (L3Q70_10085).
1-(5-Phospho-D-ribosyl)-5-amino-4-imidazolecarboxylate <=> 1-(5'-Phosphoribosyl)-5-amino-4-(N-succinocarboxamide)-imidazole. ATP + 1-(5-Phospho-D-ribosyl)-5-amino-4-imidazolecarboxylate + L-Aspartate <=> ADP + Orthophosphate + 1-(5'-Phosphoribosyl)-5-amino-4-(N-succinocarboxamide)-imidazole (R04591, EC 6.3.2.6). Catalysed by phosphoribosylaminoimidazole-succinocarboxamide synthase: L3Q70_13845.
1-(5'-Phosphoribosyl)-5-amino-4-(N-succinocarboxamide)-imidazole <=> 1-(5'-Phosphoribosyl)-5-amino-4-imidazolecarboxamide. 1-(5'-Phosphoribosyl)-5-amino-4-(N-succinocarboxamide)-imidazole <=> Fumarate + 1-(5'-Phosphoribosyl)-5-amino-4-imidazolecarboxamide (R04559, EC 4.3.2.2). Catalysed by adenylosuccinate lyase: purB (L3Q70_07705).
1-(5'-Phosphoribosyl)-5-amino-4-imidazolecarboxamide <=> 1-(5'-Phosphoribosyl)-5-formamido-4-imidazolecarboxamide. 10-Formyltetrahydrofolate + 1-(5'-Phosphoribosyl)-5-amino-4-imidazolecarboxamide <=> Tetrahydrofolate + 1-(5'-Phosphoribosyl)-5-formamido-4-imidazolecarboxamide (R04560, EC 2.1.2.3). Catalysed by phosphoribosylaminoimidazolecarboxamide formyltransferase / IMP cyclohydrolase: purH.
(2S,3S)-3-Hydroxy-2-methylbutanoyl-CoA <=> 2-Methylacetoacetyl-CoA. (2S,3S)-3-Hydroxy-2-methylbutanoyl-CoA + NAD+ <=> 2-Methylacetoacetyl-CoA + NADH + H+ (R04203, EC 1.1.1.35). Catalysed by 3-hydroxyacyl-CoA dehydrogenase / enoyl-CoA hydratase / 3-hydroxybutyryl-CoA epimerase: fadJ; 3-hydroxyacyl-CoA dehydrogenase / enoyl-CoA hydratase / 3-hydroxybutyryl-CoA epimerase / enoyl-CoA isomerase: fadB.
(2S,3S)-3-Hydroxy-2-methylbutanoyl-CoA <=> 2-Methylbut-2-enoyl-CoA. (2S,3S)-3-Hydroxy-2-methylbutanoyl-CoA <=> 2-Methylbut-2-enoyl-CoA + H2O (R04204, EC 4.2.1.17). Catalysed by 3-hydroxyacyl-CoA dehydrogenase / enoyl-CoA hydratase / 3-hydroxybutyryl-CoA epimerase: fadJ; 3-hydroxyacyl-CoA dehydrogenase / enoyl-CoA hydratase / 3-hydroxybutyryl-CoA epimerase / enoyl-CoA isomerase: fadB.
2-Octaprenyl-6-methoxy-1,4-benzoquinone <=> 2-Octaprenyl-3-methyl-6-methoxy-1,4-benzoquinone. 2-Octaprenyl-6-methoxy-1,4-benzoquinone + S-Adenosyl-L-methionine <=> 2-Octaprenyl-3-methyl-6-methoxy-1,4-benzoquinone + S-Adenosyl-L-homocysteine (R04990). Catalysed by demethylmenaquinone methyltransferase / 2-methoxy-6-polyprenyl-1,4-benzoquinol methylase: ubiE.
2-Octaprenyl-3-methyl-5-hydroxy-6-methoxy-1,4-benzoquinone <=> Ubiquinone-8. 2-Octaprenyl-3-methyl-5-hydroxy-6-methoxy-1,4-benzoquinone + S-Adenosyl-L-methionine <=> Ubiquinone-8 + S-Adenosyl-L-homocysteine (R05614, EC 2.1.1.64). Catalysed by 2-polyprenyl-6-hydroxyphenyl methylase / 3-demethylubiquinone-9 3-methyltransferase: ubiG.
UDP-glucose <=> D-Glucose 1-phosphate. UTP + D-Glucose 1-phosphate <=> Diphosphate + UDP-glucose (R00289, EC 2.7.7.9). Catalysed by UTP--glucose-1-phosphate uridylyltransferase: galU (L3Q70_01810), galU (L3Q70_12055).
Enzyme N6-(dihydrolipoyl)lysine + NAD+ <=> Enzyme N6-(lipoyl)lysine + NADH + H+ (R07618, EC 1.8.1.4). Catalysed by dihydrolipoyl dehydrogenase: lpdA.

[Other genes on the map]
glpE (L3Q70_13510): thiosulfate sulfurtransferase [K02439; EC 2.8.1.1]
plsX (L3Q70_09260): phosphate acyltransferase [K03621; EC 2.3.1.274]

[Modules complete in this genome]
Valine/isoleucine biosynthesis, pyruvate => valine / 2-oxobutanoate => isoleucine (M00019)
Cysteine biosynthesis, serine => cysteine (M00021)
Shikimate pathway, phosphoenolpyruvate + erythrose-4P => chorismate (M00022)
Tryptophan biosynthesis, chorismate => tryptophan (M00023)
Riboflavin biosynthesis, plants and bacteria, GTP => riboflavin/FMN/FAD (M00125)
Histidine biosynthesis, PRPP => histidine (M00026)
Glyoxylate cycle (M00012)
Ubiquinone biosynthesis, prokaryotes, chorismate (+ polyprenyl-PP) => ubiquinol (M00117)
Leucine biosynthesis, 2-oxoisovalerate => 2-oxoisocaproate (M00432)
